# 2-Oxocarboxylic acid metabolism - Brevundimonas goettingensis
KEGG pathway bgoe01210
Organism: Brevundimonas goettingensis (Prokaryotes > Bacteria > Alphaproteobacteria > Brevundimonas)
Genes are placed on KEGG's reference pathway by orthology. The organism may not use every step.
Class: Pathway map

## Citrate cycle, first carbon oxidation, oxaloacetate => 2-oxoglutarate (module M00010, complete in this genome)
1) Oxaloacetate + Acetyl-CoA => Citrate. Citrate + CoA <=> Acetyl-CoA + H2O + Oxaloacetate (R00351, EC 2.3.3.1). Catalysed by citrate synthase: gltA (IFJ75_06920).
2) Citrate => Isocitrate. Citrate <=> cis-Aconitate + H2O (R01325, EC 4.2.1.3). Catalysed by aconitate hydratase: acnA (IFJ75_17060). Then: Isocitrate <=> cis-Aconitate + H2O (R01900, EC 4.2.1.3). Catalysed by aconitate hydratase: acnA. Alternatively: Citrate <=> Isocitrate (R01324, EC 4.2.1.3). Catalysed by aconitate hydratase: acnA.
3) Isocitrate => 2-Oxoglutarate. Isocitrate + NADP+ <=> Oxalosuccinate + NADPH + H+ (R01899, EC 1.1.1.42). Catalysed by isocitrate dehydrogenase: IFJ75_12540. Then: Oxalosuccinate <=> 2-Oxoglutarate + CO2 (R00268, EC 1.1.1.42). Catalysed by isocitrate dehydrogenase: IFJ75_12540. Alternatively: Isocitrate + NADP+ <=> 2-Oxoglutarate + CO2 + NADPH + H+ (R00267, EC 1.1.1.42). Catalysed by isocitrate dehydrogenase: IFJ75_12540.

## Leucine biosynthesis, 2-oxoisovalerate => 2-oxoisocaproate (module M00432, complete in this genome)
1) 3-Methyl-2-oxobutanoic acid + Acetyl-CoA => alpha-Isopropylmalate. alpha-Isopropylmalate + CoA <=> Acetyl-CoA + 3-Methyl-2-oxobutanoic acid + H2O (R01213, EC 2.3.3.13). Catalysed by 2-isopropylmalate synthase: leuA (IFJ75_05215).
2) alpha-Isopropylmalate => (2R,3S)-3-Isopropylmalate. alpha-Isopropylmalate <=> 2-Isopropylmaleate + H2O (R03968, EC 4.2.1.33). Catalysed by 3-isopropylmalate/(R)-2-methylmalate dehydratase large subunit: leuC (IFJ75_03215), leuC (IFJ75_12450); 3-isopropylmalate/(R)-2-methylmalate dehydratase small subunit: leuD (IFJ75_03210), leuD (IFJ75_12445). Then: (2R,3S)-3-Isopropylmalate <=> 2-Isopropylmaleate + H2O (R04001, EC 4.2.1.33). Catalysed by 3-isopropylmalate/(R)-2-methylmalate dehydratase large subunit: leuC; 3-isopropylmalate/(R)-2-methylmalate dehydratase small subunit: leuD.
3) (2R,3S)-3-Isopropylmalate => 4-Methyl-2-oxopentanoate. (2R,3S)-3-Isopropylmalate + NAD+ <=> (2S)-2-Isopropyl-3-oxosuccinate + NADH + H+ (R04426, EC 1.1.1.85). Catalysed by 3-isopropylmalate dehydrogenase: leuB (IFJ75_12440). Then: 4-Methyl-2-oxopentanoate + CO2 <=> (2S)-2-Isopropyl-3-oxosuccinate (R01652). Non-enzymatic.

## Valine/isoleucine biosynthesis, pyruvate => valine / 2-oxobutanoate => isoleucine (module M00019, partly present)
1) Pyruvate => (S)-2-Acetolactate. (S)-2-Acetolactate + CO2 <=> 2 Pyruvate (R00226, EC 2.2.1.6). Catalysed by acetolactate synthase I/II/III large subunit: IFJ75_11300, IFJ75_11355, IFJ75_12460, IFJ75_17015.
2) (S)-2-Acetolactate <=> 3-Hydroxy-3-methyl-2-oxobutanoic acid (R05071, EC 1.1.1.86). Catalysed by ketol-acid reductoisomerase: ilvC (IFJ75_07270), ilvC (IFJ75_12465).
3) 3-Hydroxy-3-methyl-2-oxobutanoic acid => (R)-2,3-Dihydroxy-3-methylbutanoate. (R)-2,3-Dihydroxy-3-methylbutanoate + NADP+ <=> 3-Hydroxy-3-methyl-2-oxobutanoic acid + NADPH + H+ (R04440, EC 1.1.1.86). Catalysed by ketol-acid reductoisomerase: ilvC.
- Alternative to steps 2-3: (S)-2-Acetolactate => (R)-2,3-Dihydroxy-3-methylbutanoate. (R)-2,3-Dihydroxy-3-methylbutanoate + NADP+ <=> (S)-2-Acetolactate + NADPH + H+ (R04439, EC 1.1.1.86). Catalysed by ketol-acid reductoisomerase: ilvC.
4) (R)-2,3-Dihydroxy-3-methylbutanoate => 3-Methyl-2-oxobutanoic acid. (R)-2,3-Dihydroxy-3-methylbutanoate <=> 3-Methyl-2-oxobutanoic acid + H2O (R04441, EC 4.2.1.9). Catalysed by dihydroxy-acid dehydratase: IFJ75_12470.
5) 3-Methyl-2-oxobutanoic acid <=> L-Valine. L-Valine + 2-Oxoglutarate <=> 3-Methyl-2-oxobutanoic acid + L-Glutamate (R01214, EC 2.6.1.42). Catalysed by branched-chain amino acid aminotransferase: IFJ75_14225.
6) New starting compound: 2-Oxobutanoate => (S)-2-Aceto-2-hydroxybutanoate. Pyruvate + 2-Oxobutanoate <=> (S)-2-Aceto-2-hydroxybutanoate + CO2 (R08648, EC 2.2.1.6). Catalysed by acetolactate synthase I/II/III large subunit: IFJ75_11300, IFJ75_11355, IFJ75_12460, IFJ75_17015.
7) (S)-2-Aceto-2-hydroxybutanoate <=> (R)-3-Hydroxy-3-methyl-2-oxopentanoate (R05069, EC 1.1.1.86). Catalysed by ketol-acid reductoisomerase: ilvC.
8) (R)-3-Hydroxy-3-methyl-2-oxopentanoate => (R)-2,3-Dihydroxy-3-methylpentanoate. (R)-2,3-Dihydroxy-3-methylpentanoate + NADP+ <=> (R)-3-Hydroxy-3-methyl-2-oxopentanoate + NADPH + H+ (R05068, EC 1.1.1.86). Catalysed by ketol-acid reductoisomerase: ilvC.
9) (R)-2,3-Dihydroxy-3-methylpentanoate => (S)-3-Methyl-2-oxopentanoic acid. (R)-2,3-Dihydroxy-3-methylpentanoate <=> (S)-3-Methyl-2-oxopentanoic acid + H2O (R05070, EC 4.2.1.9). Catalysed by dihydroxy-acid dehydratase: IFJ75_12470.
10) (S)-3-Methyl-2-oxopentanoic acid <=> L-Isoleucine. L-Isoleucine + 2-Oxoglutarate <=> (S)-3-Methyl-2-oxopentanoic acid + L-Glutamate (R02199, EC 2.6.1.42). Catalysed by branched-chain amino acid aminotransferase: IFJ75_14225.

## Ornithine biosynthesis, glutamate => ornithine (module M00028, partly present)
1) L-Glutamate => N-Acetyl-L-glutamate. Reaction R00259. No gene is listed for this step.
2) N-Acetyl-L-glutamate => N-Acetyl-L-glutamate 5-phosphate. ATP + N-Acetyl-L-glutamate <=> ADP + N-Acetyl-L-glutamate 5-phosphate (R02649, EC 2.7.2.8). Catalysed by acetylglutamate kinase: argB (IFJ75_18410).
3) N-Acetyl-L-glutamate 5-phosphate => N-Acetyl-L-glutamate 5-semialdehyde. N-Acetyl-L-glutamate 5-semialdehyde + Orthophosphate + NADP+ <=> N-Acetyl-L-glutamate 5-phosphate + NADPH + H+ (R03443, EC 1.2.1.38). Catalysed by N-acetyl-gamma-glutamyl-phosphate reductase: argC (IFJ75_05695).
4) N-Acetyl-L-glutamate 5-semialdehyde => N-Acetylornithine. N-Acetylornithine + 2-Oxoglutarate <=> N-Acetyl-L-glutamate 5-semialdehyde + L-Glutamate (R02283, EC 2.6.1.11). Catalysed by acetylornithine/N-succinyldiaminopimelate aminotransferase: IFJ75_14900.
5) N-Acetylornithine => L-Ornithine. Reaction R00669 or R02282. No gene is listed for this step.

## Isoleucine biosynthesis, pyruvate => 2-oxobutanoate (module M00535, partly present)
1) Pyruvate => (R)-2-Methylmalate. Reaction R07399. No gene is listed for this step.
2) (R)-2-Methylmalate => 2-Methylmaleate. (R)-2-Methylmalate <=> 2-Methylmaleate + H2O (R03896, EC 4.2.1.35). Catalysed by 3-isopropylmalate/(R)-2-methylmalate dehydratase large subunit: leuC; 3-isopropylmalate/(R)-2-methylmalate dehydratase small subunit: leuD.
3) 2-Methylmaleate => D-erythro-3-Methylmalate. 2-Methylmaleate + H2O <=> D-erythro-3-Methylmalate (R03898, EC 4.2.1.35). Catalysed by 3-isopropylmalate/(R)-2-methylmalate dehydratase large subunit: leuC; 3-isopropylmalate/(R)-2-methylmalate dehydratase small subunit: leuD.
4) D-erythro-3-Methylmalate => 2-Oxobutanoate. 2-Oxobutanoate + CO2 + NADH + H+ <=> D-erythro-3-Methylmalate + NAD+ (R00994, EC 1.1.1.85). Catalysed by 3-isopropylmalate dehydrogenase: leuB.

## Further reactions
- L-Aspartate => 4-Phospho-L-aspartate. ATP + L-Aspartate <=> ADP + 4-Phospho-L-aspartate (R00480, EC 2.7.2.4). Catalysed by aspartate kinase: IFJ75_15775.
- 4-Phospho-L-aspartate => L-Aspartate 4-semialdehyde. L-Aspartate 4-semialdehyde + Orthophosphate + NADP+ <=> 4-Phospho-L-aspartate + NADPH + H+ (R02291, EC 1.2.1.11). Catalysed by aspartate-semialdehyde dehydrogenase: IFJ75_16325.
- Links 2-Oxoglutarate + L-Phenylalanine and L-Glutamate + Phenylpyruvate. L-Phenylalanine + 2-Oxoglutarate <=> Phenylpyruvate + L-Glutamate (R00694, EC 2.6.1.1). Catalysed by aspartate aminotransferase: IFJ75_09215.
- Links 2-Oxoglutarate + L-Tyrosine and L-Glutamate + 3-(4-Hydroxyphenyl)pyruvate. L-Tyrosine + 2-Oxoglutarate <=> 3-(4-Hydroxyphenyl)pyruvate + L-Glutamate (R00734, EC 2.6.1.1). Catalysed by aspartate aminotransferase: IFJ75_09215.
- 2-Oxoglutarate => Succinyl-CoA. 2-Oxoglutarate + CoA + NAD+ <=> Succinyl-CoA + CO2 + NADH + H+ (R08549, EC 1.2.1.105). Catalysed by 2-oxoglutarate dehydrogenase E1 component: IFJ75_16115; dihydrolipoyl dehydrogenase: lpdA (IFJ75_06760), lpdA (IFJ75_14830), lpdA (IFJ75_15640); 2-oxoglutarate dehydrogenase E2 component (dihydrolipoamide succinyltransferase): odhB (IFJ75_16120).
- 2-Oxoadipate => Glutaryl-CoA. 2-Oxoadipate + CoA + NAD+ <=> Glutaryl-CoA + CO2 + NADH + H+ (R01933, EC 1.2.1.-). Catalysed by dihydrolipoyl dehydrogenase: lpdA; 2-oxoglutarate dehydrogenase E2 component (dihydrolipoamide succinyltransferase): odhB.
- Pyruvate => Acetyl-CoA. Pyruvate + CoA + NAD+ <=> Acetyl-CoA + CO2 + NADH + H+ (R00209, EC 1.2.1.104). Catalysed by pyruvate dehydrogenase E1 component subunit alpha: pdhA (IFJ75_06735); pyruvate dehydrogenase E1 component subunit beta: IFJ75_06740; dihydrolipoyl dehydrogenase: lpdA; pyruvate dehydrogenase E2 component (dihydrolipoyllysine-residue acetyltransferase): IFJ75_06750.
- 3-Methyl-2-oxobutanoic acid => 2-Methylpropanoyl-CoA. 3-Methyl-2-oxobutanoic acid + CoA + NAD+ <=> 2-Methylpropanoyl-CoA + CO2 + NADH + H+ (R01210, EC 1.2.1.25). Catalysed by 2-oxoisovalerate dehydrogenase E1 component subunit alpha: IFJ75_14845; 2-oxoisovalerate dehydrogenase E1 component subunit beta: IFJ75_14840; dihydrolipoyl dehydrogenase: lpdA; 2-oxoisovalerate dehydrogenase E2 component (dihydrolipoyl transacylase): IFJ75_14835.
- 2-Oxobutanoate <=> (S)-2-Aminobutanoate. (S)-2-Aminobutanoate + 2-Oxoglutarate <=> 2-Oxobutanoate + L-Glutamate (R10991, EC 2.6.1.42). Catalysed by branched-chain amino acid aminotransferase: IFJ75_14225.
- (S)-3-Methyl-2-oxopentanoic acid => (S)-2-Methylbutanoyl-CoA. (S)-3-Methyl-2-oxopentanoic acid + CoA + NAD+ <=> (S)-2-Methylbutanoyl-CoA + CO2 + NADH + H+ (R03171, EC 1.2.1.25). Catalysed by 2-oxoisovalerate dehydrogenase E1 component subunit alpha: IFJ75_14845; 2-oxoisovalerate dehydrogenase E1 component subunit beta: IFJ75_14840; dihydrolipoyl dehydrogenase: lpdA; 2-oxoisovalerate dehydrogenase E2 component (dihydrolipoyl transacylase): IFJ75_14835.
- Oxaloacetate <=> L-Aspartate. L-Aspartate + 2-Oxoglutarate <=> Oxaloacetate + L-Glutamate (R00355, EC 2.6.1.1). Catalysed by aspartate aminotransferase: IFJ75_09215.
- alpha-Isopropylmalate => (2R,3S)-3-Isopropylmalate. (2R,3S)-3-Isopropylmalate <=> alpha-Isopropylmalate (R10170, EC 4.2.1.33). Catalysed by 3-isopropylmalate/(R)-2-methylmalate dehydratase large subunit: leuC; 3-isopropylmalate/(R)-2-methylmalate dehydratase small subunit: leuD.
- (2R,3S)-3-Isopropylmalate => 4-Methyl-2-oxopentanoate. (2R,3S)-3-Isopropylmalate + NAD+ <=> 4-Methyl-2-oxopentanoate + CO2 + NADH + H+ (R10052, EC 1.1.1.85). Catalysed by 3-isopropylmalate dehydrogenase: leuB.
- 4-Methyl-2-oxopentanoate <=> L-Leucine. L-Leucine + 2-Oxoglutarate <=> 4-Methyl-2-oxopentanoate + L-Glutamate (R01090, EC 2.6.1.42). Catalysed by branched-chain amino acid aminotransferase: IFJ75_14225.
- 4-Methyl-2-oxopentanoate => 3-Methylbutanoyl-CoA. 4-Methyl-2-oxopentanoate + CoA + NAD+ <=> 3-Methylbutanoyl-CoA + CO2 + NADH + H+ (R01651, EC 1.2.1.25). Catalysed by 2-oxoisovalerate dehydrogenase E1 component subunit alpha: IFJ75_14845; 2-oxoisovalerate dehydrogenase E1 component subunit beta: IFJ75_14840; dihydrolipoyl dehydrogenase: lpdA; 2-oxoisovalerate dehydrogenase E2 component (dihydrolipoyl transacylase): IFJ75_14835.
- 2-(2'-Methylthio)ethylmalic acid <=> 3-(2'-Methylthio)ethylmalic acid (R08620, EC 4.2.1.170). Catalysed by 3-isopropylmalate/(R)-2-methylmalate dehydratase large subunit: leuC.
- Links 2-Oxo-5-methylthiopentanoic acid and Homomethionine. 2-Oxo-5-methylthiopentanoic acid + L-Amino acid <=> Homomethionine + 2-Oxo acid (R08622, EC 2.6.1.-). Catalysed by branched-chain amino acid aminotransferase: IFJ75_14225.
- 2-(3'-Methylthio)propylmalic acid <=> 3-(3'-Methylthio)propylmalic acid (R08624, EC 4.2.1.170). Catalysed by 3-isopropylmalate/(R)-2-methylmalate dehydratase large subunit: leuC.
- Links 2-Oxo-6-methylthiohexanoic acid and Dihomomethionine. 2-Oxo-6-methylthiohexanoic acid + L-Amino acid <=> Dihomomethionine + 2-Oxo acid (R08626, EC 2.6.1.-). Catalysed by branched-chain amino acid aminotransferase: IFJ75_14225.
- 2-(4'-Methylthio)butylmalic acid <=> 3-(4'-Methylthio)butylmalic acid (R08628, EC 4.2.1.170). Catalysed by 3-isopropylmalate/(R)-2-methylmalate dehydratase large subunit: leuC.
- 2-(5'-Methylthio)pentylmalic acid <=> 3-(5'-Methylthio)pentylmalic acid (R08634, EC 4.2.1.170). Catalysed by 3-isopropylmalate/(R)-2-methylmalate dehydratase large subunit: leuC.
- 2-(6'-Methylthio)hexylmalic acid <=> 3-(6'-Methylthio)hexylmalic acid (R08641, EC 4.2.1.170). Catalysed by 3-isopropylmalate/(R)-2-methylmalate dehydratase large subunit: leuC.
- 2-(7'-Methylthio)heptylmalic acid <=> 3-(7'-Methylthio)heptylmalic acid (R08645, EC 4.2.1.170). Catalysed by 3-isopropylmalate/(R)-2-methylmalate dehydratase large subunit: leuC.

## Modules complete in this genome
- Citrate cycle, first carbon oxidation, oxaloacetate => 2-oxoglutarate (M00010)
- Citrate cycle, second carbon oxidation, 2-oxoglutarate => oxaloacetate (M00011)
- Leucine biosynthesis, 2-oxoisovalerate => 2-oxoisocaproate (M00432)
- Pyruvate oxidation, pyruvate => acetyl-CoA (M00307)
